SRR9206441.asm1 (Gibbons-Lab/2021_microbiome_course_data): Nucleotide Salvage Pathway
Organism: an organism or community that the file does not name
121 reactions and 58 genes.
The model file names no subsystems; reactions are grouped by the subsystem or pathway that their identifiers have in BiGG, VMH, KEGG or MetaCyc, so a group may be only a fragment of its pathway.

reaction | equation | compartment | EC | gene rule | PMID
23PDE2pp: 2',3'-cyclic-nucleotide phosphodiesterase (UMP) (periplasm) | 2',3'-Cyclic UMP + H2O -> 3 UMP + H+ | periplasm | 3.1.4.16 | k141_1619_2 | -
3NTD2pp: 3'-nucleotidase (UMP) (periplasm) | 3 UMP + H2O -> Phosphate + Uridine | periplasm | 3.1.3.6 | k141_1619_2 | -
23PDE4pp: 2',3'-cyclic-nucleotide phosphodiesterase (CMP) (periplasm) | 2',3'-Cyclic CMP + H2O -> 3 CMP + H+ | periplasm | 3.1.4.16 | k141_1619_2 | -
3NTD4pp: 3'-nucleotidase (CMP) (periplasm) | 3 CMP + H2O -> Cytidine + Phosphate | periplasm | 3.1.3.6 | k141_1619_2 | -
23PDE7pp: 2',3'-cyclic-nucleotide phosphodiesterase (AMP) (periplasm) | 2',3'-Cyclic AMP + H2O -> 3 AMP + H+ | periplasm | 3.1.4.16 | k141_1619_2 | -
3NTD7pp: 3'-nucleotidase (AMP) (periplasm) | 3 AMP + H2O -> Adenosine + Phosphate | periplasm | 3.1.3.6 | k141_1619_2 | -
23PDE9pp: 2',3'-cyclic-nucleotide phosphodiesterase (GMP) (periplasm) | 2',3'-Cyclic GMP + H2O -> Guanosine 3 phosphate + H+ | periplasm | 3.1.4.16 | k141_1619_2 | -
3NTD9pp: 3'-nucleotidase (GMP) (periplasm) | Guanosine 3 phosphate + H2O -> Guanosine + Phosphate | periplasm | 3.1.3.6 | k141_1619_2 | -
ADK1: Adenylate kinase | AMP + ATP <-> 2 ADP | cytosol | 2.7.4.3 | k141_2633_3 | -
ADK3: Adentylate kinase (GTP) | AMP + GTP <-> ADP + GDP | cytosol | 2.7.4.10, 2.7.4.4 | k141_2633_3 | -
AMPN: AMP nucleosidase | AMP + H2O -> Adenine + Alpha-D-Ribose 5-phosphate | cytosol | 3.2.2.4 | k141_2322_1 | -
ADPT: Adenine phosphoribosyltransferase | Adenine + 5-Phospho-alpha-D-ribose 1-diphosphate -> AMP + Diphosphate | cytosol | 2.4.2.7, 2.4.2.8 | k141_1149_4 or k141_1524_2 or k141_2474_2 or k141_2633_2 | -
PUNP1: Purine-nucleoside phosphorylase (Adenosine) | Adenosine + Phosphate <-> Adenine + Alpha-D-Ribose 1-phosphate | cytosol | 2.4.2.1 | k141_2515_1 or k141_2518_3 | -
PUNP2: Purine-nucleoside phosphorylase (Deoxyadenosine) | Deoxyadenosine + Phosphate <-> 2-Deoxy-D-ribose 1-phosphate + Adenine | cytosol | 2.4.2.1 | k141_2515_1 or k141_2518_3 | -
DURIPP: Deoxyuridine phosphorylase | Deoxyuridine + Phosphate <-> 2-Deoxy-D-ribose 1-phosphate + Uracil | cytosol | 2.4.2.1, 2.4.2.2, 2.4.2.3, 2.4.2.4 | k141_2515_1 or k141_2518_3 | -
PUNP4: Purine-nucleoside phosphorylase (Deoxyguanosine) | Deoxyguanosine + Phosphate <-> 2-Deoxy-D-ribose 1-phosphate + Guanine | cytosol | 2.4.2.1, 2.4.2.4 | k141_2515_1 or k141_2518_3 | -
PUNP6: Purine-nucleoside phosphorylase (Deoxyinosine) | Deoxyinosine + Phosphate <-> 2-Deoxy-D-ribose 1-phosphate + Hypoxanthine | cytosol | 2.4.2.1, 2.4.2.4 | k141_2515_1 or k141_2518_3 | -
TMDPP: Thymidine phosphorylase | Phosphate + Thymidine <-> 2-Deoxy-D-ribose 1-phosphate + Thymine | cytosol | 2.4.2.2, 2.4.2.4 | k141_2515_1 | -
HXPRT: Hypoxanthine phosphoribosyltransferase (Hypoxanthine) | Hypoxanthine + 5-Phospho-alpha-D-ribose 1-diphosphate -> IMP + Diphosphate | cytosol | 2.4.2.8 | k141_2633_2 | -
NTD11: 5'-nucleotidase (IMP) | H2O + IMP -> Inosine + Phosphate | cytosol | 3.1.3.5, 3.1.3.99 | k141_2148_1 | -
PUNP5: Purine-nucleoside phosphorylase (Inosine) | Inosine + Phosphate <-> Hypoxanthine + Alpha-D-Ribose 1-phosphate | cytosol | 2.4.2.1, 2.4.2.15 | k141_2515_1 or k141_2518_3 | -
PUNP3: Purine-nucleoside phosphorylase (Guanosine) | Guanosine + Phosphate <-> Guanine + Alpha-D-Ribose 1-phosphate | cytosol | 2.4.2.1, 2.4.2.15 | k141_2515_1 or k141_2518_3 | -
GUAD: Guanine deaminase | Guanine + H2O + H+ -> Ammonium + Xanthine | cytosol | 3.5.4.3 | k141_193_3 | -
PUNP7: Purine-nucleoside phosphorylase (Xanthosine) | Phosphate + Xanthosine <-> Alpha-D-Ribose 1-phosphate + Xanthine | cytosol | 2.4.2.-, 2.4.2.1 | k141_2515_1 | -
XPPT: Xanthine phosphoribosyltransferase | 5-Phospho-alpha-D-ribose 1-diphosphate + Xanthine -> Diphosphate + Xanthosine 5'-phosphate | cytosol | 2.4.2.22, 2.4.2.8 | k141_2474_2 or k141_2633_2 | -
NTD10: 5'-nucleotidase (XMP) | H2O + Xanthosine 5'-phosphate -> Phosphate + Xanthosine | cytosol | 3.1.3.5 | k141_1619_2 or k141_2148_1 or k141_632_4 | -
GUAPRT: Guanine phosphoribosyltransferase | Guanine + 5-Phospho-alpha-D-ribose 1-diphosphate -> GMP + Diphosphate | cytosol | 2.4.2.22, 2.4.2.7, 2.4.2.8 | k141_1149_4 or k141_2633_2 | -
GK1: Guanylate kinase (GMP:ATP) | ATP + GMP <-> ADP + GDP | cytosol | 2.7.4.8 | k141_2709_95 | -
NTD9: 5'-nucleotidase (GMP) | GMP + H2O -> Guanosine + Phosphate | cytosol | 3.1.3.5 | k141_1619_2 or k141_2148_1 or k141_632_4 | -
DURADx: Dihydrouracil dehydrogenase (NAD) | 5,6-dihydrouracil + Nicotinamide adenine dinucleotide <-> H+ + Nicotinamide adenine dinucleotide - reduced + Uracil | cytosol | 1.3.1.1 | k141_1406_2 | -
UPPRT: Uracil phosphoribosyltransferase | 5-Phospho-alpha-D-ribose 1-diphosphate + Uracil -> Diphosphate + UMP | cytosol | 2.4.2.9 | k141_2088_3 | -
NTD2: 5'-nucleotidase (UMP) | H2O + UMP -> Phosphate + Uridine | cytosol | 3.1.3.5 | k141_2148_1 or k141_632_4 | -
URIK1: Uridine kinase  ATPUridine | ATP + Uridine -> ADP + H+ + UMP | cytosol | 2.7.1.213, 2.7.1.48 | k141_2589_1 or k141_812_2 | -
UMPK: UMP kinase | ATP + UMP <-> ADP + UDP | cytosol | 2.7.4.14, 2.7.4.22, 2.7.4.4 | k141_1125_1 or k141_394_4 or k141_585_2 or (k141_394_4 and k141_585_2) | -
URIK2: Uridine kinase (GTP:Uridine) | GTP + Uridine -> GDP + H+ + UMP | cytosol | 2.7.1.48 | k141_2589_1 or k141_812_2 | -
AP4AS: Ap4A synthetase | 2 ATP + H+ -> P1,P4-Bis(5'-adenosyl) tetraphosphate + Diphosphate | cytosol | 2.7.7 | k141_1131_1 or k141_1137_3 or k141_1382_1 | -
AP4AH: Ap4A hydrolase | P1,P4-Bis(5'-adenosyl) tetraphosphate + H2O -> 2 ADP + 2 H+ | cytosol | 3.6.1.41 | - | -
ATPHs: ATP amine hydrolysis (spontaneous) | ATP + H2O + H+ -> ITP + Ammonium | cytosol | 3.5.4.17, 3.5.4.18 | none (spontaneous) | -
ADK4: Adentylate kinase (ITP) | AMP + ITP <-> ADP + IDP | cytosol | - | k141_2633_3 | -
NTP10: Nucleoside-triphosphatase (ITP) | H2O + ITP -> H+ + IDP + Phosphate | cytosol | 3.6.1.5 | k141_2336_8 | -
NTPP9: Nucleoside triphosphate pyrophosphorylase (itp) | H2O + ITP -> H+ + IMP + Diphosphate | cytosol | 3.6.1.-, 3.6.1.8, 3.6.1.9 | k141_138_5 or k141_2641_2 | -
CSND: Cytosine deaminase | Cytosine + H2O + H+ -> Ammonium + Uracil | cytosol | 3.5.4.1 | k141_2174_10 | -
CYTK1: Cytidylate kinase (CMP) | ATP + CMP <-> ADP + CDP | cytosol | 2.7.4.14, 2.7.4.25 | k141_1125_1 or k141_394_4 | -
NDPK3: Nucleoside-diphosphate kinase (ATP:CDP) | ATP + CDP <-> ADP + CTP | cytosol | 2.7.4.6 | k141_1002_2 or k141_2633_3 | -
NTP5: Nucleoside-triphosphatase (CTP) | CTP + H2O -> CDP + H+ + Phosphate | cytosol | 3.6.1.15, 3.6.1.5 | k141_2336_8 | -
PYK4: Pyruvate kinase(4) | CDP + H+ + Phosphoenolpyruvate -> CTP + Pyruvate | cytosol | 2.7.1.40 | k141_260_5 | -
NTPP4: Nucleoside triphosphate pyrophosphorylase (ctp) | CTP + H2O -> CMP + H+ + Diphosphate | cytosol | 3.6.1.65, 3.6.1.8, 3.6.1.9 | k141_138_5 or k141_1930_2 | -
RNTR3: Ribonucleoside triphosphate reductase  CTP | CTP + Reduced thioredoxin -> DCTP + H2O + Oxidized thioredoxin | cytosol | 1.17.4.2 | k141_1468_1 or k141_2174_5 | -
DCTPD: DCTP deaminase | DCTP + H2O + H+ -> DUTP + Ammonium | cytosol | 3.5.4.13 | k141_2653_3 | -
DUTPDP: DUTP diphosphatase | DUTP + H2O -> DUMP + H+ + Diphosphate | cytosol | 3.6.1.-, 3.6.1.23, 3.6.1.9 | k141_138_5 or k141_2052_4 | -
NTD1: 5'-nucleotidase (dUMP) | DUMP + H2O -> Deoxyuridine + Phosphate | cytosol | 3.1.3.5, 3.1.3.89 | k141_632_4 | -
DURIK1: Deoxyuridine kinase (ATP:Deoxyuridine) | ATP + Deoxyuridine -> ADP + DUMP + H+ | cytosol | 2.7.1.145, 2.7.1.21 | k141_2578_2 | -
TMDS: Thymidylate synthase | DUMP + 5,10-Methylenetetrahydrofolate -> 7,8-Dihydrofolate + DTMP | cytosol | 2.1.1.45 | k141_2709_7 | -
DTMPK: DTMP kinase | ATP + DTMP <-> ADP + DTDP | cytosol | 2.7.4.12, 2.7.4.13, 2.7.4.9 | - | -
NDPK4: Nucleoside-diphosphate kinase (ATP:dTDP) | ATP + DTDP <-> ADP + DTTP | cytosol | 2.7.4.6 | k141_1002_2 or k141_2633_3 | -
NTPP7: Nucleoside triphosphate pyrophosphorylase (dttp) | DTTP + H2O -> DTMP + H+ + Diphosphate | cytosol | 3.6.1.19, 3.6.1.9 | k141_138_5 | -
NTD5: 5'-nucleotidase (dTMP) | DTMP + H2O -> Phosphate + Thymidine | cytosol | 3.1.3.35, 3.1.3.5, 3.1.3.89 | k141_2148_1 or k141_632_4 | -
TMDK1: Thymidine kinase (ATP:thymidine) | ATP + Thymidine -> ADP + DTMP + H+ | cytosol | 2.7.1.145, 2.7.1.21 | k141_2578_2 | -
URIDK2r: Uridylate kinase (dUMP) | ATP + DUMP <-> ADP + DUDP | cytosol | 2.7.4.13, 2.7.4.4, 2.7.4.9 | k141_394_4 or k141_585_2 | -
NDPK6: Nucleoside-diphosphate kinase (ATP:dUDP) | ATP + DUDP <-> ADP + DUTP | cytosol | 2.7.4.6 | k141_1002_2 or k141_2633_3 | -
NDPK7: Nucleoside-diphosphate kinase (ATP:dCDP) | ATP + DCDP <-> ADP + DCTP | cytosol | 2.7.4.6 | k141_1002_2 or k141_2633_3 | -
NTPP3: Nucleoside triphosphate pyrophosphorylase (dctp) | DCTP + H2O -> DCMP + H+ + Diphosphate | cytosol | 3.6.1.12, 3.6.1.65, 3.6.1.9 | k141_138_5 or k141_1930_2 | -
CYTK2: Cytidylate kinase (dCMP) | ATP + DCMP <-> ADP + DCDP | cytosol | 2.7.4.13, 2.7.4.14, 2.7.4.25 | k141_394_4 | -
NTD3: 5'-nucleotidase (dCMP) | DCMP + H2O -> Deoxycytidine + Phosphate | cytosol | 3.1.3.5, 3.1.3.89 | k141_2148_1 or k141_632_4 | -
DCYTD: Deoxycytidine deaminase | Deoxycytidine + H2O + H+ -> Deoxyuridine + Ammonium | cytosol | 3.5.4.5 | k141_2653_3 | -
RNTR3c: Ribonucleoside-triphosphate reductase (CTP) (flavodoxin) | CTP + Flavodoxin (reduced) - obsolete -> DCTP + Flavodoxin (oxidized) - obsolete + H2O | cytosol | - | k141_1468_1 or (k141_1468_1 and k141_416_2) | -
RNDR3: Ribonucleoside-diphosphate reductase (CDP) | CDP + Reduced thioredoxin -> DCDP + H2O + Oxidized thioredoxin | cytosol | 1.17.4.1 | k141_150_5 or k141_176_1 or k141_2002_2 or k141_2174_5 or k141_2707_1 | -
DGUNC: Diguanylate cyclase | 2 GTP -> Cyclic diguanosine monophosphate + 2 Diphosphate | cytosol | - | k141_1094_4 or k141_1623_1 or k141_642_1 or k141_750_3 or k141_756_3 | -
GTPH1: GTP diphosphohydrolase | GTP + 2 H2O -> GMP + 2 H+ + 2 Phosphate | cytosol | 3.6.1.5 | k141_1430_1 | -
GTPHs: GTP amine hydrolysis (spontaneous) | GTP + H2O + H+ -> Ammonium + XTP | cytosol | - | none (spontaneous) | -
NTPP11: Nucleoside triphosphate pyrophosphorylase (xtp) | H2O + XTP -> H+ + Diphosphate + Xanthosine 5'-phosphate | cytosol | 3.6.1.-, 3.6.1.66 | k141_138_5 or k141_2641_2 | -
LDGUNPD: Linear diguanylate phosphodiesterase | 5-Phosphoguanylyl(3->5)guanosine + H2O -> 2 GMP + H+ | cytosol | - | - | -
NDPK1: Nucleoside-diphosphate kinase (ATP:GDP) | ATP + GDP <-> ADP + GTP | cytosol | 2.7.4.6 | k141_1002_2 or k141_2633_3 | -
NDPK2: Nucleoside-diphosphate kinase (ATP:UDP) | ATP + UDP <-> ADP + UTP | cytosol | 2.7.4.6 | k141_1002_2 or k141_2633_3 | -
NTPP8: Nucleoside triphosphate pyrophosphorylase (utp) | H2O + UTP -> H+ + Diphosphate + UMP | cytosol | 3.6.1.8, 3.6.1.9 | k141_138_5 | -
RNTR4: Ribonucleoside triphosphate reductase  UTP | Reduced thioredoxin + UTP -> DUTP + H2O + Oxidized thioredoxin | cytosol | 1.17.4.2 | k141_1468_1 or k141_2174_5 | -
RNTR4c: Ribonucleoside-triphosphate reductase (UTP) (flavodoxin) | Flavodoxin (reduced) - obsolete + UTP -> DUTP + Flavodoxin (oxidized) - obsolete + H2O | cytosol | - | k141_1468_1 or (k141_1468_1 and k141_416_2) | -
NNATr: Nicotinate-nucleotide adenylyltransferase | ATP + H+ + Nicotinate D-ribonucleotide <-> Deamino-NAD+ + Diphosphate | cytosol | 2.7.7.1, 2.7.7.18 | k141_2709_93 | -
NTD10pp: 5'-nucleotidase (XMP) | H2O + Xanthosine 5'-phosphate -> Phosphate + Xanthosine | periplasm | 3.1.3.5 | k141_1619_2 | -
NTD11pp: 5'-nucleotidase (IMP) | H2O + IMP -> Inosine + Phosphate | periplasm | 3.1.3.5, 3.1.3.99 | k141_1619_2 | -
NTD12pp: 5'-nucleotidase (dIMP) (periplasm) | DIMP C10H12N4O7P + H2O -> Deoxyinosine + Phosphate | periplasm | - | k141_1619_2 | -
NTD1pp: 5'-nucleotidase (dUMP) | DUMP + H2O -> Deoxyuridine + Phosphate | periplasm | 3.1.3.5, 3.1.3.89 | k141_1619_2 | -
NTD2pp: 5'-nucleotidase (UMP) | H2O + UMP -> Phosphate + Uridine | periplasm | 3.1.3.5 | k141_1619_2 | -
NTD3pp: 5'-nucleotidase (dCMP) | DCMP + H2O -> Deoxycytidine + Phosphate | periplasm | 3.1.3.5, 3.1.3.89 | k141_1619_2 | -
NTD4: 5'-nucleotidase (CMP) | CMP + H2O -> Cytidine + Phosphate | cytosol | 3.1.3.5, 3.1.3.91 | k141_2148_1 or k141_632_4 | -
CYTD: Cytidine deaminase | Cytidine + H2O + H+ -> Ammonium + Uridine | cytosol | 3.5.4.5 | k141_1037_2 | -
CYTDK1: ATP:cytidine 5'-phosphotransferase | ATP + Cytidine -> ADP + CMP + H+ | cytosol | 2.7.1.213, 2.7.1.48 | k141_2589_1 or k141_812_2 | -
CYTDK2: Cytidine kinase (GTP) | Cytidine + GTP -> CMP + GDP + H+ | cytosol | 2.7.1.213, 2.7.1.48 | k141_2589_1 or k141_812_2 | -
NTD5pp: 5'-nucleotidase (dTMP) | DTMP + H2O -> Phosphate + Thymidine | periplasm | 3.1.3.35, 3.1.3.5, 3.1.3.89 | k141_1619_2 | -
NTD6pp: 5'-nucleotidase (dAMP) | DAMP + H2O -> Deoxyadenosine + Phosphate | periplasm | 3.1.3.5, 3.1.3.89 | k141_1619_2 | -
NTD7: 5'-nucleotidase (AMP) | AMP + H2O -> Adenosine + Phosphate | cytosol | 3.1.3.5 | k141_1619_2 or k141_2148_1 or k141_632_4 | -
ADA: Adenosine deaminase | Adenosine + H2O + H+ -> Inosine + Ammonium | cytosol | 3.5.4.4 | k141_2174_10 | -
ADNK1: Adenosine kinase | Adenosine + ATP -> ADP + AMP + H+ | cytosol | 2.7.1.20, 2.7.1.74 | k141_1243_2 or k141_2633_3 | -
NTD8pp: 5'-nucleotidase (dGMP) | DGMP + H2O -> Deoxyguanosine + Phosphate | periplasm | 3.1.3.5, 3.1.3.89 | k141_1619_2 | -
NTP3: Nucleoside-triphosphatase (GTP) | GTP + H2O -> GDP + H+ + Phosphate | cytosol | 3.6.1.15, 3.6.1.5, 3.6.5.1, 3.6.5.2, 3.6.5.3, 3.6.5.4, 3.6.5.5, 3.6.5.6 | k141_1069_1 or k141_206_2 or k141_2336_8 or k141_2423_5 or k141_2633_4 or (k141_1529_7 and k141_1603_2 and k141_2423_5 and k141_2641_2) | -
NTPP2: Nucleoside triphosphate pyrophosphorylase (gtp) | GTP + H2O -> GMP + H+ + Diphosphate | cytosol | 3.6.1.-, 3.6.1.8, 3.6.1.9 | k141_138_5 or k141_8_1 | -
NTPP6: Nucleoside triphosphate pyrophosphorylase (atp) | ATP + H2O -> AMP + H+ + Diphosphate | cytosol | 3.6.1.8, 3.6.1.9 | k141_138_5 | -
NTPTP2: Nucleoside triphosphate tripolyhydrolase | GTP + H2O -> Guanosine + Inorganic triphosphate | cytosol | - | k141_230_1 | -
PYK2: Pyruvate kinase(2) | H+ + Phosphoenolpyruvate + UDP -> Pyruvate + UTP | cytosol | 2.7.1.40 | k141_260_5 | -
PYK3: Pyruvate kinase(3) | GDP + H+ + Phosphoenolpyruvate -> GTP + Pyruvate | cytosol | 2.7.1.40 | k141_260_5 | -
RNDR1: Ribonucleoside-diphosphate reductase (ADP) | ADP + Reduced thioredoxin -> DADP + H2O + Oxidized thioredoxin | cytosol | 1.17.4.1 | k141_150_5 or k141_176_1 or k141_2002_2 or k141_2174_5 or k141_2707_1 | -
DADK: Deoxyadenylate kinase | ATP + DAMP <-> ADP + DADP | cytosol | 2.7.4.11, 2.7.4.13, 2.7.4.3 | k141_2633_3 | -
NDPK8: Nucleoside-diphosphate kinase (ATP:dADP) | ATP + DADP <-> ADP + DATP | cytosol | 2.7.4.6 | k141_1002_2 or k141_2633_3 | -
DATPHs: DATP amine hydrolysis (spontaneous) | DATP + H2O + H+ -> DITP(4-) + Ammonium | cytosol | - | none (spontaneous) | -
NTP11: Nucleoside-triphosphatase (dITP) | DITP(4-) + H2O -> DIDP; 2'-deoxyinosine-5'-diphosphate(3-) + H+ + Phosphate | cytosol | - | k141_2641_2 | -
NTPP10: Nucleoside triphosphate pyrophosphorylase (ditp) | DITP(4-) + H2O -> DIMP C10H12N4O7P + H+ + Diphosphate | cytosol | 3.6.1.-, 3.6.1.66 | k141_138_5 or k141_2641_2 | -
NTD12: 5'-nucleotidase (dIMP) | DIMP C10H12N4O7P + H2O -> Deoxyinosine + Phosphate | cytosol | - | - | -
NTPP5: Nucleoside triphosphate pyrophosphorylase (datp) | DATP + H2O -> DAMP + H+ + Diphosphate | cytosol | 3.6.1.19, 3.6.1.9 | k141_138_5 | -
NTD6: 5'-nucleotidase (dAMP) | DAMP + H2O -> Deoxyadenosine + Phosphate | cytosol | 3.1.3.5, 3.1.3.89 | k141_1619_2 or k141_2148_1 or k141_632_4 | -
DADA: Deoxyadenosine deaminase | Deoxyadenosine + H2O + H+ -> Deoxyinosine + Ammonium | cytosol | 3.5.4.4 | k141_2174_10 | -
RNDR2: Ribonucleoside-diphosphate reductase (GDP) | GDP + Reduced thioredoxin -> DGDP + H2O + Oxidized thioredoxin | cytosol | 1.17.4.1 | k141_150_5 or k141_176_1 or k141_2002_2 or k141_2174_5 or k141_2707_1 | -
DGK1: Deoxyguanylate kinase (dGMP:ATP) | ATP + DGMP <-> ADP + DGDP | cytosol | 2.7.4.12, 2.7.4.13, 2.7.4.8 | k141_2709_95 | -
NDPK5: Nucleoside-diphosphate kinase (ATP:dGDP) | ATP + DGDP <-> ADP + DGTP | cytosol | 2.7.4.6 | k141_1002_2 or k141_2633_3 | -
NTPP1: Nucleoside triphosphate pyrophosphorylase (dgtp) | DGTP + H2O -> DGMP + H+ + Diphosphate | cytosol | 3.6.1.-, 3.6.1.19, 3.6.1.9 | k141_138_5 or k141_8_1 | -
NTD8: 5'-nucleotidase (dGMP) | DGMP + H2O -> Deoxyguanosine + Phosphate | cytosol | 3.1.3.5, 3.1.3.89 | k141_1619_2 or k141_2148_1 or k141_632_4 | -
NTPTP1: Nucleoside triphosphate tripolyhydrolase | DGTP + H2O -> Deoxyguanosine + Inorganic triphosphate | cytosol | 3.1.5.1 | k141_230_1 | -
RNDR4: Ribonucleoside-diphosphate reductase (UDP) | Reduced thioredoxin + UDP -> DUDP + H2O + Oxidized thioredoxin | cytosol | 1.17.4.1 | k141_150_5 or k141_176_1 or k141_2002_2 or k141_2174_5 or k141_2707_1 | -
RNTR1: Ribonucleoside triphosphate reductase  ATP | ATP + Reduced thioredoxin -> DATP + H2O + Oxidized thioredoxin | cytosol | 1.17.4.2 | k141_1468_1 or k141_2174_5 | -
RNTR1c: Ribonucleoside-triphosphate reductase (ATP) (flavodoxin) | ATP + Flavodoxin (reduced) - obsolete -> DATP + Flavodoxin (oxidized) - obsolete + H2O | cytosol | - | k141_1468_1 or (k141_1468_1 and k141_416_2) | -
RNTR2: Ribonucleoside triphosphate reductase  GTP | GTP + Reduced thioredoxin -> DGTP + H2O + Oxidized thioredoxin | cytosol | 1.17.4.2 | k141_1468_1 or k141_2174_5 | -
RNTR2c: Ribonucleoside-triphosphate reductase (GTP) (flavodoxin) | Flavodoxin (reduced) - obsolete + GTP -> DGTP + Flavodoxin (oxidized) - obsolete + H2O | cytosol | - | k141_1468_1 or (k141_1468_1 and k141_416_2) | -